Nicotinate and nicotinamide metabolism in Vibrio tubiashii ATCC 19109
Subsystem of KBase model GCF_000772105.1, a genome-scale metabolic model of Vibrio tubiashii ATCC 19109. It holds 13 reactions and 18 genes.
The model file names no subsystems; reactions are grouped by the subsystem or pathway that their identifiers have in BiGG, VMH, KEGG or MetaCyc, so a group may be only a fragment of its pathway.

- H2O + Nicotinamide ribonucleotide -> Phosphate + N-Ribosylnicotinamide in the cytosol. Nicotinamide ribonucleotide phosphohydrolase (EC 3.1.3.5), encoded by IX91_RS19405 and IX91_RS04420 and IX91_RS20620 and ushA.
- Phosphate + N-Ribosylnicotinamide <-> H+ + Nicotinamide + Ribose 1-phosphate in the cytosol. N-Ribosylnicotinamide:orthophosphate ribosyltransferase (EC 2.4.2.1), encoded by (deoD and deoD and IX91_RS16785) or IX91_RS23725.
- H2O + Nicotinamide -> NH3 + Niacin in the cytosol. Nicotinamide amidohydrolase (EC 3.5.1.19, 3.5.1.4), encoded by IX91_RS06390.
- Phosphate + Nicotinate D-ribonucleoside <-> H+ + Niacin + Ribose 1-phosphate in the cytosol. Nicotinate D-ribonucleoside:orthophosphate ribosyltransferase (EC 2.4.2.1), encoded by deoD and deoD and IX91_RS16785.
- PPi + Nicotinate ribonucleotide <-> PRPP + Niacin in the cytosol. Nicotinate D-ribonucleotide:diphosphate phosphoribosyltransferase (EC 2.4.2.11), encoded by pncB.
- H+ + PRPP + Quinolinate -> CO2 + PPi + Nicotinate ribonucleotide in the cytosol. Nicotinate-nucleotide:pyrophosphate phosphoribosyltransferase (carboxylating) (EC 2.4.2.19), encoded by nadC.
- H2O + Nicotinate ribonucleotide -> Phosphate + Nicotinate D-ribonucleoside in the cytosol. Nicotinate D-ribonucleotide phosphohydrolase (EC 3.1.3.5), encoded by IX91_RS19405 and IX91_RS04420 and IX91_RS20620 and ushA.
- ATP + Nicotinate ribonucleotide <-> PPi + Deamido-NAD in the cytosol. ATP:nicotinamide-nucleotide adenylyltransferase (EC 2.7.7.1, 2.7.7.18), encoded by IX91_RS20920.
- ATP + NH3 + Deamido-NAD -> NAD + PPi + AMP + 2 H+ in the cytosol. deamido-NAD+:ammonia ligase (AMP-forming) (EC 6.3.1.5, 6.3.5.1), encoded by nadE.
- NAD + NADPH <-> NADH + NADP in the cytosol. NADPH:NAD+ oxidoreductase (B-specific) (EC 1.6.1.1, 1.6.1.2, 1.6.1.3), encoded by sthA or IX91_RS19020 or pntB.
- ATP + NAD <-> NADP + ADP + H+ in the cytosol. ATP:NAD+ 2'-phosphotransferase (EC 2.7.1.23), encoded by nadK.
- O2 + L-Aspartate -> H2O2 + H+ + Iminoaspartate in the cytosol. L-aspartate:oxygen oxidoreductase (EC 1.4.3.16), encoded by nadB.
- Glycerone-phosphate + Iminoaspartate -> 2 H2O + Phosphate + Quinolinate in the cytosol. glycerone phosphate:iminosuccinate alkyltransferase (cyclizing) (EC 2.5.1.72), encoded by nadA.

Genes: nadA, IX91_RS19405, IX91_RS04420, IX91_RS20620, ushA, nadC, IX91_RS06390, IX91_RS20920, deoD, IX91_RS16785, IX91_RS23725, sthA, IX91_RS19020, pntB, pncB, nadK, nadB, nadE